# Cardiolipin Biosynthesis CL(15:0/18:0/a-21:0/a-21:0) (SMP0662360)

Organism: Rattus norvegicus
Category: Metabolite Pathway / Metabolic
Propagated by homology from SMP0221844

## Summary
Cardiolipin (CL) is an important component of the inner mitochondrial membrane where it constitutes about 20% of the total lipid composition. It is essential for the optimal function of numerous enzymes that are involved in mitochondrial energy metabolism (Wikipedia). Cardiolipin biosynthesis occurs mainly in the mitochondria, but there also exists an alternative synthesis route for CDP-diacylglycerol that takes place in the endoplasmic reticulum. This second route may supplement this pathway. All membrane-localized enzymes are coloured dark green in the image. First, dihydroxyacetone phosphate (or glycerone phosphate) from glycolysis is used by the cytosolic enzyme glycerol-3-phosphate dehydrogenase [NAD(+)] to synthesize sn-glycerol 3-phosphate. Second, the mitochondrial outer membrane enzyme glycerol-3-phosphate acyltransferase esterifies an acyl-group to the sn-1 position of sn-glycerol 3-phosphate to form 1-acyl-sn-glycerol 3-phosphate (lysophosphatidic acid or LPA). Third, the enzyme 1-acyl-sn-glycerol-3-phosphate acyltransferase converts LPA into phosphatidic acid (PA or 1,2-diacyl-sn-glycerol 3-phosphate) by esterifying an acyl-group to the sn-2 position of the glycerol backbone. PA is then transferred to the inner mitochondrial membrane to continue cardiolipin synthesis. Fourth, magnesium-dependent phosphatidate cytidylyltransferase catalyzes the conversion of PA into CDP-diacylglycerol. Fifth, CDP-diacylglycerol--glycerol-3-phosphate 3-phosphatidyltransferase synthesizes phosphatidylglycerophosphate (PGP). Sixth, phosphatidylglycerophosphatase and protein-tyrosine phosphatase dephosphorylates PGP to form phosphatidylglycerol (PG). Last, cardiolipin synthase catalyzes the synthesis of cardiolipin by transferring a phosphatidyl group from a second CDP-diacylglycerol to PG. It requires a divalent metal cation cofactor.

## References
PMID 15057822, PMID 22673903, PMID 15489334, PMID 15632090